Porphyrin and chlorophyll metabolism in Lactiplantibacillus plantarum
Subsystem of Lactobacillus plantarum strain S11T3E (Tjmoutinho/Lactobacillus), a genome-scale metabolic model of Lactiplantibacillus plantarum. It holds 16 reactions and 3 genes.
The model file names no subsystems; reactions are grouped by the subsystem or pathway that their identifiers have in BiGG, VMH, KEGG or MetaCyc, so a group may be only a fragment of its pathway.

reaction | equation | compartment | EC | gene rule | PMID
L-Glutamate:tRNA(Glu) ligase (AMP-forming) | ATP + L-Glutamate + tRNA-Glu → PPi + AMP + H+ + L-Glutamyl-tRNA-Glu | cytosol | 6.1.1.17, 6.1.1.24 | 1590_._480_._peg_._2344 | -
precorrin-8X methylmutase | 2 H+ + Cobalt-precorrin 8 ⇌ Cobyrinate | cytosol | 5.4.1.2, 5.4.99.60 | 1590_._480_._peg_._1640 | -
Precorrin 8X 11,12-methylmutase | 3 H+ + Precorrin 8 ⇌ Hydrogenobyrinate | cytosol | 5.4.1.2, 5.4.99.61 | 1590_._480_._peg_._1640 | -
protoheme ferro-lyase (protoporphyrin-forming) | Protoporphyrin + Fe2+ ⇌ Heme + 2 H+ | cytosol | 4.99.1.1 | 1590_._480_._peg_._1294 | -
ATP:cobinamide Cobeta-adenosyltransferase | ATP + H+ + Cobinamide → Triphosphate + Adenosyl cobinamide | cytosol | 2.5.1.17 | - | -
rxn04413 | GTP + Adenosyl cobinamide → GDP + H+ + Adenosyl cobinamide phosphate | cytosol | 2.7.1.156 | - | -
Adenosyl cobinamide phosphate guanyltransferase | GTP + Adenosyl cobinamide phosphate → PPi + H+ + Adenosylcobinamide-GDP | cytosol | 2.7.7.62 | - | -
Adenosylcobalamin 5'-phosphate synthase | alpha-Ribazole + Adenosylcobinamide-GDP → H+ + GMP + Calomide | cytosol | 2.7.8.26 | - | -
Nicotinate-nucleotide:dimethylbenzimidazole phospho-D-ribosyltransferase | Nicotinate ribonucleotide + Dimethylbenzimidazole → H+ + Niacin + alpha-Ribazole 5'-phosphate | cytosol | 2.4.2.21 | - | -
alpha-ribazole 5-phosphate phosphatase | H2O + alpha-Ribazole 5'-phosphate → Phosphate + alpha-Ribazole | cytosol | 3.1.3.73 | - | -
Protoporphyrinogen-IX:oxygen oxidoreductase | 6 H2O + 2 Protoporphyrin → 3 O2 + 2 ProtoporphyrinogenIX | cytosol | 1.3.3.4 | - | -
Coproporphyrinogen:oxygen oxidoreductase(decarboxylating) | 2 H2O + 2 CO2 + ProtoporphyrinogenIX → O2 + 2 H+ + CoproporphyrinogenIII | cytosol | 1.3.3.3 | - | -
Uroporphyrinogen-III carboxy-lyase | 4 CO2 + CoproporphyrinogenIII → 4 H+ + UroporphyrinogenIII | cytosol | 4.1.1.37 | - | -
S-Adenosyl-L-methionine:uroporphyrin-III C-methyltransferase | 2 S-Adenosyl-L-methionine + UroporphyrinogenIII → 2 S-Adenosyl-homocysteine + H+ + Precorrin 2 | cytosol | 2.1.1.107 | - | -
S-Adenosyl-L-methionine:uroporphyrin-III C-methyltransferase | NAD + Precorrin 2 → NADH + 2 H+ + Sirohydrochlorin | cytosol | 1.3.1.76 | - | -
S-Adenosyl-L-methionine:uroporphyrin-III C-methyltransferase | Sirohydrochlorin + Fe2+ → 2 H+ + Siroheme | cytosol | 4.99.1.4 | - | -